Biosynthesis of cofactors - Rhizorhabdus wittichii DC-6 (part 1 of 2)
KEGG pathway sphd01240
Organism: Rhizorhabdus wittichii DC-6 (Prokaryotes > Bacteria > Alphaproteobacteria > Rhizorhabdus)
The steps and any description are KEGG's general ones. This genome's genes are matched to them by orthology.
Class: Pathway map

[Tetrahydrofolate biosynthesis, GTP => THF (module M00126, complete in this genome)]
1) GTP => Formamidopyrimidine nucleoside triphosphate. GTP + H2O <=> Formamidopyrimidine nucleoside triphosphate (R00428, EC 3.5.4.16). Catalysed by GTP cyclohydrolase IA: HY78_23755.
2) Formamidopyrimidine nucleoside triphosphate => 2,5-Diaminopyrimidine nucleoside triphosphate. Formamidopyrimidine nucleoside triphosphate + H2O <=> 2,5-Diaminopyrimidine nucleoside triphosphate + Formate (R05046, EC 3.5.4.16). Catalysed by GTP cyclohydrolase IA: HY78_23755.
3) 2,5-Diaminopyrimidine nucleoside triphosphate <=> 2,5-Diamino-6-(5'-triphosphoryl-3',4'-trihydroxy-2'-oxopentyl)-amino-4-oxopyrimidine (R05048, EC 3.5.4.16). Catalysed by GTP cyclohydrolase IA: HY78_23755.
4) 2,5-Diamino-6-(5'-triphosphoryl-3',4'-trihydroxy-2'-oxopentyl)-amino-4-oxopyrimidine => 7,8-Dihydroneopterin 3'-triphosphate. 7,8-Dihydroneopterin 3'-triphosphate + H2O <=> 2,5-Diamino-6-(5'-triphosphoryl-3',4'-trihydroxy-2'-oxopentyl)-amino-4-oxopyrimidine (R04639, EC 3.5.4.16). Catalysed by GTP cyclohydrolase IA: HY78_23755.
5) 7,8-Dihydroneopterin 3'-triphosphate => Dihydroneopterin phosphate. Reaction R04638. No gene is listed for this step.
6) Dihydroneopterin phosphate => 7,8-Dihydroneopterin. Reaction R04621. No gene is listed for this step.
* Alternative to steps 5-6: 7,8-Dihydroneopterin 3'-triphosphate => 7,8-Dihydroneopterin. 7,8-Dihydroneopterin 3'-triphosphate + 3 H2O <=> 7,8-Dihydroneopterin + 3 Orthophosphate (R04620, EC 3.1.3.1). Catalysed by alkaline phosphatase D: HY78_23990.
7) 7,8-Dihydroneopterin => 6-(Hydroxymethyl)-7,8-dihydropterin. 7,8-Dihydroneopterin <=> Glycolaldehyde + 6-(Hydroxymethyl)-7,8-dihydropterin (R03504, EC 4.1.2.25). Catalysed by 7,8-dihydroneopterin aldolase/epimerase/oxygenase: HY78_00760, HY78_27350.
8) 6-(Hydroxymethyl)-7,8-dihydropterin => 6-Hydroxymethyl-7,8-dihydropterin diphosphate. ATP + 6-(Hydroxymethyl)-7,8-dihydropterin <=> AMP + 6-Hydroxymethyl-7,8-dihydropterin diphosphate (R03503, EC 2.7.6.3). Catalysed by 2-amino-4-hydroxy-6-hydroxymethyldihydropteridine diphosphokinase: HY78_20495.
9) From the product of step 7: 6-(Hydroxymethyl)-7,8-dihydropterin => Dihydropteroate. 6-(Hydroxymethyl)-7,8-dihydropterin + 4-Aminobenzoate <=> Dihydropteroate + H2O (R03066, EC 2.5.1.15). Catalysed by dihydropteroate synthase: HY78_02360.
10) From the product of step 8: 6-Hydroxymethyl-7,8-dihydropterin diphosphate => Dihydropteroate. 6-Hydroxymethyl-7,8-dihydropterin diphosphate + 4-Aminobenzoate <=> Diphosphate + Dihydropteroate (R03067, EC 2.5.1.15). Catalysed by dihydropteroate synthase: HY78_02360.
11) Dihydropteroate => Dihydrofolate. ATP + Dihydropteroate + L-Glutamate <=> ADP + Orthophosphate + Dihydrofolate (R02237, EC 6.3.2.12, 6.3.2.17). Catalysed by dihydrofolate synthase / folylpolyglutamate synthase: HY78_11865.
12) Dihydrofolate <=> Tetrahydrofolate. Tetrahydrofolate + NAD+ <=> Dihydrofolate + NADH + H+ (R00936, EC 1.5.1.3). Catalysed by dihydrofolate reductase: HY78_05315. Alternatively: Tetrahydrofolate + NADP+ <=> Dihydrofolate + NADPH + H+ (R00939, EC 1.5.1.3). Catalysed by dihydrofolate reductase: HY78_05315.

[Pyrimidine ribonucleotide biosynthesis, UMP => UDP/UTP,CDP/CTP (module M00052, complete in this genome)]
1) UMP <=> UDP. ATP + UMP <=> ADP + UDP (R00158, EC 2.7.4.22). Catalysed by uridylate kinase: HY78_25770.
2) UDP <=> UTP. ATP + UDP <=> ADP + UTP (R00156, EC 2.7.4.6). Catalysed by nucleoside-diphosphate kinase: HY78_27790.
3) UTP => CTP. ATP + UTP + Ammonia <=> ADP + Orthophosphate + CTP (R00571, EC 6.3.4.2). Catalysed by CTP synthase: HY78_13775. Alternatively: ATP + UTP + L-Glutamine + H2O <=> ADP + Orthophosphate + CTP + L-Glutamate (R00573, EC 6.3.4.2). Catalysed by CTP synthase: HY78_13775.
4) CTP <=> CDP. ATP + CDP <=> ADP + CTP (R00570, EC 2.7.4.6). Catalysed by nucleoside-diphosphate kinase: HY78_27790.

[NAD biosynthesis, aspartate => quinolinate => NAD (module M00115, complete in this genome)]
1) L-Aspartate => Iminoaspartate. L-Aspartate + Oxygen <=> Iminoaspartate + Hydrogen peroxide (R00481, EC 1.4.3.16). Catalysed by L-aspartate oxidase: HY78_15960.
2) Iminoaspartate => Quinolinate. Quinolinate + 2 H2O + Orthophosphate <=> Iminoaspartate + Glycerone phosphate (R04292, EC 2.5.1.72). Catalysed by quinolinate synthase: HY78_01560.
3) Quinolinate => Nicotinate D-ribonucleotide. Nicotinate D-ribonucleotide + Diphosphate + CO2 <=> Quinolinate + 5-Phospho-alpha-D-ribose 1-diphosphate (R03348, EC 2.4.2.19). Catalysed by nicotinate-nucleotide pyrophosphorylase (carboxylating): HY78_01555.
4) Nicotinate D-ribonucleotide => Deamino-NAD+. ATP + Nicotinate D-ribonucleotide <=> Diphosphate + Deamino-NAD+ (R03005, EC 2.7.7.18). Catalysed by nicotinate-nucleotide adenylyltransferase: HY78_12805.
5) Deamino-NAD+ => NAD+. ATP + Deamino-NAD+ + L-Glutamine + H2O <=> AMP + Diphosphate + NAD+ + L-Glutamate (R00257, EC 6.3.5.1). Catalysed by NAD+ synthase (glutamine-hydrolysing): HY78_12535.

[Coenzyme A biosynthesis, pantothenate => CoA (module M00120, complete in this genome)]
1) Pantothenate => D-4'-Phosphopantothenate. ATP + Pantothenate <=> ADP + D-4'-Phosphopantothenate (R03018, EC 2.7.1.33). Catalysed by type III pantothenate kinase: HY78_10490.
2) D-4'-Phosphopantothenate => (R)-4'-Phosphopantothenoyl-L-cysteine. CTP + D-4'-Phosphopantothenate + L-Cysteine <=> CMP + Diphosphate + (R)-4'-Phosphopantothenoyl-L-cysteine (R04231, EC 6.3.2.5). Catalysed by phosphopantothenoylcysteine decarboxylase / phosphopantothenate---cysteine ligase: HY78_00040.
3) (R)-4'-Phosphopantothenoyl-L-cysteine => Pantetheine 4'-phosphate. (R)-4'-Phosphopantothenoyl-L-cysteine <=> Pantetheine 4'-phosphate + CO2 (R03269, EC 4.1.1.36). Catalysed by phosphopantothenoylcysteine decarboxylase / phosphopantothenate---cysteine ligase: HY78_00040.
4) Pantetheine 4'-phosphate => Dephospho-CoA. ATP + Pantetheine 4'-phosphate <=> Diphosphate + Dephospho-CoA (R03035, EC 2.7.7.3). Catalysed by pantetheine-phosphate adenylyltransferase: HY78_27825.
5) Dephospho-CoA => CoA. ATP + Dephospho-CoA <=> ADP + CoA (R00130, EC 2.7.1.24). Catalysed by dephospho-CoA kinase: HY78_11350.

[Biotin biosynthesis, pimeloyl-ACP/CoA => biotin (module M00123, complete in this genome)]
1) Pimeloyl-[acyl-carrier protein] => 8-Amino-7-oxononanoate. Pimeloyl-[acyl-carrier protein] + L-Alanine <=> 8-Amino-7-oxononanoate + Acyl-carrier protein + CO2 (R10124, EC 2.3.1.47). Catalysed by 8-amino-7-oxononanoate synthase: HY78_04725, HY78_20290.
2) New starting compound: Pimeloyl-CoA => 8-Amino-7-oxononanoate. Pimeloyl-CoA + L-Alanine <=> 8-Amino-7-oxononanoate + CoA + CO2 (R03210, EC 2.3.1.47). Catalysed by 8-amino-7-oxononanoate synthase: HY78_04725, HY78_20290.
3) 8-Amino-7-oxononanoate => 7,8-Diaminononanoate. S-Adenosyl-L-methionine + 8-Amino-7-oxononanoate <=> S-Adenosyl-4-methylthio-2-oxobutanoate + 7,8-Diaminononanoate (R03231, EC 2.6.1.62). Catalysed by adenosylmethionine---8-amino-7-oxononanoate aminotransferase: HY78_20280.
4) 7,8-Diaminononanoate => Dethiobiotin. ATP + 7,8-Diaminononanoate + CO2 <=> ADP + Orthophosphate + Dethiobiotin (R03182, EC 6.3.3.3). Catalysed by dethiobiotin synthetase: HY78_20285.
5) Dethiobiotin => Biotin. Dethiobiotin + Sulfur donor + 2 S-Adenosyl-L-methionine + 2 e- + 2 H+ <=> Biotin + 2 L-Methionine + 2 5'-Deoxyadenosine (R01078, EC 2.8.1.6). Catalysed by biotin synthase: HY78_11040, HY78_18145.

[Adenine ribonucleotide biosynthesis, IMP => ADP,ATP (module M00049, complete in this genome)]
1) IMP => N6-(1,2-Dicarboxyethyl)-AMP. GTP + IMP + L-Aspartate <=> GDP + Orthophosphate + N6-(1,2-Dicarboxyethyl)-AMP (R01135, EC 6.3.4.4). Catalysed by adenylosuccinate synthase: HY78_01725.
2) N6-(1,2-Dicarboxyethyl)-AMP => AMP. N6-(1,2-Dicarboxyethyl)-AMP <=> Fumarate + AMP (R01083, EC 4.3.2.2). Catalysed by adenylosuccinate lyase: HY78_02945.
3) AMP => ADP. ATP + AMP <=> 2 ADP (R00127, EC 2.7.4.3). Catalysed by adenylate kinase: HY78_08000, HY78_19910.
4) ADP => ATP. ATP + NDP <=> ADP + Nucleoside triphosphate (R00331, EC 2.7.4.6). Catalysed by nucleoside-diphosphate kinase: HY78_27790.

[Lipoic acid biosynthesis, plants and bacteria, octanoyl-ACP => dihydrolipoyl-E2/H (module M00881, complete in this genome)]
1) Octanoyl-[acp] => [Lipoyl-carrier protein E2]-N6-octanoyl-L-lysine. Octanoyl-[acp] + Lipoyl-carrier protein E2 <=> [Lipoyl-carrier protein E2]-N6-octanoyl-L-lysine + Acyl-carrier protein (R12427, EC 2.3.1.181). Catalysed by lipoyl(octanoyl) transferase: HY78_19570.
2) [Lipoyl-carrier protein E2]-N6-octanoyl-L-lysine => Enzyme N6-(dihydrolipoyl)lysine. [Lipoyl-carrier protein E2]-N6-octanoyl-L-lysine + [Fe-S] cluster scaffold protein carrying a [4Fe-4S]2+ cluster + 2 S-Adenosyl-L-methionine + 2 Reduced [2Fe-2S] ferredoxin + 8 H+ <=> Enzyme N6-(dihydrolipoyl)lysine + [Fe-S] cluster scaffold protein + 2 Hydrogen sulfide + 4 Fe2+ + 2 L-Methionine + 2 5'-Deoxyadenosine + 2 Oxidized [2Fe-2S] ferredoxin (R12423, EC 2.8.1.8). Catalysed by lipoyl synthase: HY78_26950.
3) From the substrate of step 1: Octanoyl-[acp] => [Glycine cleavage system H]-N6-octanoyl-L-lysine. Octanoyl-[acp] + Glycine cleavage system H <=> [Glycine cleavage system H]-N6-octanoyl-L-lysine + Acyl-carrier protein (R12428, EC 2.3.1.181). Catalysed by lipoyl(octanoyl) transferase: HY78_19570.
4) [Glycine cleavage system H]-N6-octanoyl-L-lysine => Dihydrolipoylprotein. [Glycine cleavage system H]-N6-octanoyl-L-lysine + [Fe-S] cluster scaffold protein carrying a [4Fe-4S]2+ cluster + 2 S-Adenosyl-L-methionine + 2 Reduced [2Fe-2S] ferredoxin + 8 H+ <=> Dihydrolipoylprotein + [Fe-S] cluster scaffold protein + 2 Hydrogen sulfide + 4 Fe2+ + 2 L-Methionine + 2 5'-Deoxyadenosine + 2 Oxidized [2Fe-2S] ferredoxin (R12424, EC 2.8.1.8). Catalysed by lipoyl synthase: HY78_26950.

[Glutathione biosynthesis, glutamate => glutathione (module M00118, complete in this genome)]
1) L-Glutamate => gamma-L-Glutamyl-L-cysteine. ATP + L-Glutamate + L-Cysteine <=> ADP + Orthophosphate + gamma-L-Glutamyl-L-cysteine (R00894, EC 6.3.2.2). Catalysed by glutamate---cysteine ligase: HY78_13700.
2) gamma-L-Glutamyl-L-cysteine => Glutathione. ATP + gamma-L-Glutamyl-L-cysteine + Glycine <=> ADP + Orthophosphate + Glutathione (R00497, EC 6.3.2.3). Catalysed by glutathione synthase: HY78_23800.

[Heme biosynthesis, plants and bacteria, glutamate => heme (module M00121, partly present)]
1) L-Glutamate => L-Glutamyl-tRNA(Glu). tRNA(Glu) + L-Glutamate + ATP <=> L-Glutamyl-tRNA(Glu) + Diphosphate + AMP (R05578, EC 6.1.1.17). Catalysed by glutamyl-tRNA synthetase: HY78_09490, HY78_13320.
2) L-Glutamyl-tRNA(Glu) => (S)-4-Amino-5-oxopentanoate. Reaction R04109. No gene is listed for this step.
3) (S)-4-Amino-5-oxopentanoate => 5-Aminolevulinate. 5-Aminolevulinate <=> (S)-4-Amino-5-oxopentanoate (R02272, EC 5.4.3.8). Catalysed by glutamate-1-semialdehyde 2,1-aminomutase: HY78_03570.
4) 5-Aminolevulinate => Porphobilinogen. 2 5-Aminolevulinate <=> Porphobilinogen + 2 H2O (R00036, EC 4.2.1.24). Catalysed by porphobilinogen synthase: HY78_21130.
5) Porphobilinogen => Hydroxymethylbilane. 4 Porphobilinogen + H2O <=> Hydroxymethylbilane + 4 Ammonia (R00084, EC 2.5.1.61). Catalysed by hydroxymethylbilane synthase: HY78_15915.
6) Hydroxymethylbilane => Uroporphyrinogen III. Hydroxymethylbilane <=> Uroporphyrinogen III + H2O (R03165, EC 4.2.1.75). Catalysed by uroporphyrinogen-III synthase: HY78_15910.
7) Uroporphyrinogen III => Coproporphyrinogen III. Uroporphyrinogen III <=> Coproporphyrinogen III + 4 CO2 (R03197, EC 4.1.1.37). Catalysed by uroporphyrinogen decarboxylase: HY78_11330.
8) Coproporphyrinogen III => Protoporphyrinogen IX. Coproporphyrinogen III + Oxygen <=> Protoporphyrinogen IX + 2 CO2 + 2 H2O (R03220, EC 1.3.3.3). Catalysed by coproporphyrinogen III oxidase: HY78_19585.
9) Protoporphyrinogen IX => Protoporphyrin. Protoporphyrinogen IX + 3 Acceptor <=> Protoporphyrin + 3 Reduced acceptor (R12605, EC 1.3.99.-). Catalysed by protoporphyrinogen IX oxidase: HY78_11325.
10) Protoporphyrin => Heme. Protoporphyrin + Fe2+ <=> Heme + 2 H+ (R00310, EC 4.98.1.1). Catalysed by protoporphyrin/coproporphyrin ferrochelatase: HY78_02255.

[Pimeloyl-ACP biosynthesis, BioC-BioH pathway, malonyl-ACP => pimeloyl-ACP (module M00572, partly present)]
1) Malonyl-[acyl-carrier protein] => Malonyl-[acp] methyl ester. S-Adenosyl-L-methionine + Malonyl-[acyl-carrier protein] <=> S-Adenosyl-L-homocysteine + Malonyl-[acp] methyl ester (R09543, EC 2.1.1.197). Catalysed by malonyl-CoA O-methyltransferase: HY78_09880.
2) Malonyl-[acp] methyl ester => 3-Ketoglutaryl-[acp] methyl ester. Malonyl-[acp] methyl ester + Malonyl-[acyl-carrier protein] <=> 3-Ketoglutaryl-[acp] methyl ester + CO2 + Acyl-carrier protein (R10115, EC 2.3.1.179). Catalysed by 3-oxoacyl-[acyl-carrier-protein] synthase II: HY78_27480.
3) 3-Ketoglutaryl-[acp] methyl ester => 3-Hydroxyglutaryl-[acp] methyl ester. 3-Ketoglutaryl-[acp] methyl ester + NADPH + H+ <=> 3-Hydroxyglutaryl-[acp] methyl ester + NADP+ (R10116, EC 1.1.1.100). Catalysed by 3-oxoacyl-[acyl-carrier protein] reductase: HY78_06100, HY78_09120, HY78_09135, HY78_10185, HY78_15375, HY78_16310, HY78_17240, HY78_17255, HY78_17295, HY78_17550, HY78_17720, HY78_19435, HY78_20000, HY78_22995, HY78_26350, HY78_26460, HY78_26645, HY78_27490, HY78_30130.
4) 3-Hydroxyglutaryl-[acp] methyl ester => Enoylglutaryl-[acp] methyl ester. 3-Hydroxyglutaryl-[acp] methyl ester <=> Enoylglutaryl-[acp] methyl ester + H2O (R10117, EC 4.2.1.59). Catalysed by 3-hydroxyacyl-[acyl-carrier-protein] dehydratase: HY78_25730.
5) Enoylglutaryl-[acp] methyl ester => Glutaryl-[acp] methyl ester. Enoylglutaryl-[acp] methyl ester + NADPH + H+ <=> Glutaryl-[acp] methyl ester + NADP+ (R10118, EC 1.3.1.10). Catalysed by enoyl-[acyl-carrier protein] reductase I: HY78_01195.
6) Glutaryl-[acp] methyl ester => 3-Ketopimeloyl-[acp] methyl ester. Glutaryl-[acp] methyl ester + Malonyl-[acyl-carrier protein] <=> 3-Ketopimeloyl-[acp] methyl ester + CO2 + Acyl-carrier protein (R10119, EC 2.3.1.179). Catalysed by 3-oxoacyl-[acyl-carrier-protein] synthase II: HY78_27480.
7) 3-Ketopimeloyl-[acp] methyl ester => 3-Hydroxypimeloyl-[acp] methyl ester. 3-Ketopimeloyl-[acp] methyl ester + NADPH + H+ <=> 3-Hydroxypimeloyl-[acp] methyl ester + NADP+ (R10120, EC 1.1.1.100). Catalysed by 3-oxoacyl-[acyl-carrier protein] reductase: HY78_06100, HY78_09120, HY78_09135, HY78_10185, HY78_15375, HY78_16310, HY78_17240, HY78_17255, HY78_17295, HY78_17550, HY78_17720, HY78_19435, HY78_20000, HY78_22995, HY78_26350, HY78_26460, HY78_26645, HY78_27490, HY78_30130.
8) 3-Hydroxypimeloyl-[acp] methyl ester => Enoylpimeloyl-[acp] methyl ester. 3-Hydroxypimeloyl-[acp] methyl ester <=> Enoylpimeloyl-[acp] methyl ester + H2O (R10121, EC 4.2.1.59). Catalysed by 3-hydroxyacyl-[acyl-carrier-protein] dehydratase: HY78_25730.
9) Enoylpimeloyl-[acp] methyl ester => Pimeloyl-[acyl-carrier protein] methyl ester. Enoylpimeloyl-[acp] methyl ester + NADPH + H+ <=> Pimeloyl-[acyl-carrier protein] methyl ester + NADP+ (R10122, EC 1.3.1.10). Catalysed by enoyl-[acyl-carrier protein] reductase I: HY78_01195.
10) Pimeloyl-[acyl-carrier protein] methyl ester => Pimeloyl-[acyl-carrier protein]. Reaction R09725. No gene is listed for this step.

[Riboflavin biosynthesis, plants and bacteria, GTP => riboflavin/FMN/FAD (module M00125, partly present)]
1) GTP => 2,5-Diamino-6-(5-phospho-D-ribosylamino)pyrimidin-4(3H)-one. GTP + 4 H2O <=> Formate + 2,5-Diamino-6-(5-phospho-D-ribosylamino)pyrimidin-4(3H)-one + 2 Orthophosphate (R00425, EC 3.5.4.25). Catalysed by GTP cyclohydrolase II: HY78_05300; 3,4-dihydroxy 2-butanone 4-phosphate synthase / GTP cyclohydrolase II: HY78_03475, HY78_05390, HY78_13290, HY78_18340, HY78_21495.
2) 2,5-Diamino-6-(5-phospho-D-ribosylamino)pyrimidin-4(3H)-one => 5-Amino-6-(5'-phosphoribosylamino)uracil. 2,5-Diamino-6-(5-phospho-D-ribosylamino)pyrimidin-4(3H)-one + H2O <=> 5-Amino-6-(5'-phosphoribosylamino)uracil + Ammonia (R03459, EC 3.5.4.26). Catalysed by diaminohydroxyphosphoribosylaminopyrimidine deaminase / 5-amino-6-(5-phosphoribosylamino)uracil reductase: HY78_13300.
3) 5-Amino-6-(5'-phosphoribosylamino)uracil => 5-Amino-6-(5'-phospho-D-ribitylamino)uracil. 5-Amino-6-(5'-phospho-D-ribitylamino)uracil + NADP+ <=> 5-Amino-6-(5'-phosphoribosylamino)uracil + NADPH + H+ (R03458, EC 1.1.1.193). Catalysed by diaminohydroxyphosphoribosylaminopyrimidine deaminase / 5-amino-6-(5-phosphoribosylamino)uracil reductase: HY78_13300.
4) 5-Amino-6-(5'-phospho-D-ribitylamino)uracil => 5-Amino-6-(1-D-ribitylamino)uracil. Reaction R07280. No gene is listed for this step.
5) New starting compound: D-Ribulose 5-phosphate => L-3,4-Dihydroxybutan-2-one 4-phosphate. D-Ribulose 5-phosphate <=> L-3,4-Dihydroxybutan-2-one 4-phosphate + Formate (R07281, EC 4.1.99.12). Catalysed by 3,4-dihydroxy 2-butanone 4-phosphate synthase / GTP cyclohydrolase II: HY78_03475, HY78_05390, HY78_13290, HY78_18340, HY78_21495.
6) 5-Amino-6-(1-D-ribitylamino)uracil + L-3,4-Dihydroxybutan-2-one 4-phosphate => 6,7-Dimethyl-8-(D-ribityl)lumazine. 5-Amino-6-(1-D-ribitylamino)uracil + L-3,4-Dihydroxybutan-2-one 4-phosphate <=> 6,7-Dimethyl-8-(D-ribityl)lumazine + 2 H2O + Orthophosphate (R04457, EC 2.5.1.78). Catalysed by 6,7-dimethyl-8-ribityllumazine synthase: HY78_13285.
7) 6,7-Dimethyl-8-(D-ribityl)lumazine => Riboflavin. 2 6,7-Dimethyl-8-(D-ribityl)lumazine <=> Riboflavin + 5-Amino-6-(1-D-ribitylamino)uracil (R00066, EC 2.5.1.9). Catalysed by riboflavin synthase: HY78_13295.
8) Riboflavin => FMN. ATP + Riboflavin <=> ADP + FMN (R00549, EC 2.7.1.26). Catalysed by riboflavin kinase / FMN adenylyltransferase: HY78_05320.
9) FMN => FAD. ATP + FMN <=> Diphosphate + FAD (R00161, EC 2.7.7.2). Catalysed by riboflavin kinase / FMN adenylyltransferase: HY78_05320.

[Ubiquinone biosynthesis, prokaryotes, chorismate (+ polyprenyl-PP) => ubiquinol (module M00117, partly present)]
1) Chorismate <=> 4-Hydroxybenzoate. Reaction R01302. No gene is listed for this step.
2) 4-Hydroxybenzoate + all-trans-Polyprenyl diphosphate => 4-Hydroxy-3-polyprenylbenzoate. all-trans-Polyprenyl diphosphate + 4-Hydroxybenzoate <=> 4-Hydroxy-3-polyprenylbenzoate + Diphosphate (R05000, EC 2.5.1.39). Catalysed by 4-hydroxybenzoate polyprenyltransferase: HY78_13710.
3) 4-Hydroxy-3-polyprenylbenzoate => 2-Polyprenylphenol. 2-Polyprenylphenol + CO2 <=> 4-Hydroxy-3-polyprenylbenzoate (R04985, EC 4.1.1.98). Catalysed by flavin prenyltransferase: HY78_17980, HY78_22185.
4) 2-Polyprenylphenol => 2-Polyprenyl-6-hydroxyphenol. Reaction R08768. No gene is listed for this step.
5) 2-Polyprenyl-6-hydroxyphenol => 2-Polyprenyl-6-methoxyphenol. 2-Polyprenyl-6-hydroxyphenol + S-Adenosyl-L-methionine <=> 2-Polyprenyl-6-methoxyphenol + S-Adenosyl-L-homocysteine (R08769, EC 2.1.1.222). Catalysed by 2-polyprenyl-6-hydroxyphenyl methylase / 3-demethylubiquinone-9 3-methyltransferase: HY78_02800.
6) 2-Polyprenyl-6-methoxyphenol => 2-Methoxy-6-all-trans-polyprenyl-1,4-benzoquinol. 2-Polyprenyl-6-methoxyphenol + Oxygen <=> 2-Methoxy-6-all-trans-polyprenyl-1,4-benzoquinol + H2O (R12658, EC 1.14.13.-). Catalysed by 2-octaprenyl-6-methoxyphenol hydroxylase: HY78_05950.
7) 2-Methoxy-6-all-trans-polyprenyl-1,4-benzoquinol => 5-Methoxy-2-methyl-3-(all-trans-polyprenyl)benzene-1,4-diol. S-Adenosyl-L-methionine + 2-Methoxy-6-all-trans-polyprenyl-1,4-benzoquinol <=> S-Adenosyl-L-homocysteine + 5-Methoxy-2-methyl-3-(all-trans-polyprenyl)benzene-1,4-diol (R09737, EC 2.1.1.201). Catalysed by demethylmenaquinone methyltransferase / 2-methoxy-6-polyprenyl-1,4-benzoquinol methylase: ubiE (HY78_00020).
8) 5-Methoxy-2-methyl-3-(all-trans-polyprenyl)benzene-1,4-diol => 3-Demethylubiquinol. 5-Methoxy-2-methyl-3-(all-trans-polyprenyl)benzene-1,4-diol + Reduced acceptor + Oxygen <=> 3-Demethylubiquinol + Acceptor + H2O (R12067, EC 1.14.99.60). Catalysed by 3-demethoxyubiquinol 3-hydroxylase: HY78_12775.
9) 3-Demethylubiquinol => Ubiquinol. S-Adenosyl-L-methionine + 3-Demethylubiquinol <=> S-Adenosyl-L-homocysteine + Ubiquinol (R12657, EC 2.1.1.64). Catalysed by 2-polyprenyl-6-hydroxyphenyl methylase / 3-demethylubiquinone-9 3-methyltransferase: HY78_02800.

[Siroheme biosynthesis, glutamyl-tRNA => siroheme (module M00846, partly present)]
1) L-Glutamyl-tRNA(Glu) => (S)-4-Amino-5-oxopentanoate. Reaction R04109. No gene is listed for this step.
2) (S)-4-Amino-5-oxopentanoate => 5-Aminolevulinate. Reaction R02272 (HY78_03570), as in step 3 of module M00121.
